Cardiolipin Biosynthesis CL(i-12:0/18:2(9Z,11Z)/a-15:0/a-15:0) (SMP0049161, PW050069)

Organism: Homo sapiens
Category: Disease

Description:
Cardiolipin (CL) is an important component of the inner mitochondrial membrane where it constitutes about 20% of the total lipid composition. It is essential for the optimal function of numerous enzymes that are involved in mitochondrial energy metabolism. (Wikipedia) Cardiolipin biosynthesis occurs mainly in the mitochondria, but there also exists an alternative synthesis route for CDP-diacylglycerol that takes place in the endoplasmic reticulum. This second route may supplement this pathway. All membrane-localized enzymes are coloured dark green in the image. First, dihydroxyacetone phosphate (or glycerone phosphate) from glycolysis is used by the cytosolic enzyme glycerol-3-phosphate dehydrogenase [NAD(+)] to synthesize sn-glycerol 3-phosphate. Second, the mitochondrial outer membrane enzyme glycerol-3-phosphate acyltransferase esterifies an acyl-group to the sn-1 position of sn-glycerol 3-phosphate to form 1-acyl-sn-glycerol 3-phosphate (lysophosphatidic acid or LPA). Third, the enzyme 1-acyl-sn-glycerol-3-phosphate acyltransferase converts LPA into phosphatidic acid (PA or 1,2-diacyl-sn-glycerol 3-phosphate) by esterifying an acyl-group to the sn-2 position of the glycerol backbone. PA is then transferred to the inner mitochondrial membrane to continue cardiolipin synthesis. Fourth, magnesium-dependent phosphatidate cytidylyltransferase catalyzes the conversion of PA into CDP-diacylglycerol. Fifth, CDP-diacylglycerol--glycerol-3-phosphate 3-phosphatidyltransferase synthesizes phosphatidylglycerophosphate (PGP). Sixth, phosphatidylglycerophosphatase and protein-tyrosine phosphatase dephosphorylates PGP to form phosphatidylglycerol (PG). Last, cardiolipin synthase catalyzes the synthesis of cardiolipin by transferring a phosphatidyl group from a second CDP-diacylglycerol to PG. It requires a divalent metal cation cofactor. Newly synthesized cardiolipins undergo remodeling, a process carried out by the enzyme tafazzin. A mutated tafazzin gene disrupts this post-synthetic remodeling and causes Barth syndrome (BTHS), an X-linked human disease (PMID: 16973164). BTHS patients seem to lack acyl specificity and consequently, many potential cardiolipin species can exist (PMID: 16226238).

Proteins:
Phosphatidate cytidylyltransferase 2 (CDS2, O95674); Cardiolipin synthase (CRLS1, Q9UJA2); CDP-diacylglycerol--glycerol-3-phosphate 3-phosphatidyltransferase, mitochondrial (PGS1, Q32NB8); Glycerol-3-phosphate acyltransferase 1, mitochondrial (GPAM, Q9HCL2); Glycerol-3-phosphate dehydrogenase [NAD(+)], cytoplasmic (GPD1, P21695); Phosphatidylglycerophosphatase and protein-tyrosine phosphatase 1 (PTPMT1, Q8WUK0); 1-acyl-sn-glycerol-3-phosphate acyltransferase epsilon (AGPAT5, Q9NUQ2)

Metabolites:
(9Z,11Z)-Octadecadienoyl-CoA; CDP-DG(a-15:0/a-15:0); CDP-DG(i-12:0/18:2(9Z,11Z)); CL(i-12:0/18:2(9Z,11Z)/a-15:0/a-15:0); Coenzyme A; Cytidine monophosphate; Cytidine triphosphate; Dihydroxyacetone phosphate; Glycerol 3-phosphate; Hydrogen Ion; Isododecanoyl-CoA; LPA(i-12:0/0:0); NAD; NADH; PA(i-12:0/18:2(9Z,11Z)); PG(i-12:0/18:2(9Z,11Z)); PGP(i-12:0/18:2(9Z,11Z)); Phosphate; Pyrophosphate; Water

Reactions and transport:
1. NADH + Dihydroxyacetone phosphate + Hydrogen Ion => NAD + Glycerol 3-phosphate; catalyst: Glycerol-3-phosphate dehydrogenase [NAD(+)], cytoplasmic (GPD1)
2. Isododecanoyl-CoA + Glycerol 3-phosphate => Coenzyme A + LPA(i-12:0/0:0); catalyst: Glycerol-3-phosphate acyltransferase 1, mitochondrial (GPAM)
3. LPA(i-12:0/0:0) + (9Z,11Z)-Octadecadienoyl-CoA => Coenzyme A + PA(i-12:0/18:2(9Z,11Z)); catalyst: 1-acyl-sn-glycerol-3-phosphate acyltransferase epsilon (AGPAT5)
4. Cytidine triphosphate + PA(i-12:0/18:2(9Z,11Z)) => CDP-DG(i-12:0/18:2(9Z,11Z)) + Pyrophosphate; catalyst: Phosphatidate cytidylyltransferase 2 (CDS2); EC 2.7.7.41
5. CDP-DG(i-12:0/18:2(9Z,11Z)) + Glycerol 3-phosphate => Cytidine monophosphate + PGP(i-12:0/18:2(9Z,11Z)); catalyst: CDP-diacylglycerol--glycerol-3-phosphate 3-phosphatidyltransferase, mitochondrial (PGS1); EC 2.7.8.5
6. PGP(i-12:0/18:2(9Z,11Z)) + Water => PG(i-12:0/18:2(9Z,11Z)) + Phosphate; catalyst: Phosphatidylglycerophosphatase and protein-tyrosine phosphatase 1 (PTPMT1)
7. CDP-DG(a-15:0/a-15:0) + PG(i-12:0/18:2(9Z,11Z)) => Cytidine monophosphate + CL(i-12:0/18:2(9Z,11Z)/a-15:0/a-15:0); catalyst: Cardiolipin synthase (CRLS1)

Linked pathways:
Glycolysis via Dihydroxyacetone phosphate

References:
PMID 16678169, PMID 21173190, PMID 22409430, PMID 18238778, PMID 16460752, PMID 24549054, PMID 7772607, PMID 14702039, PMID 17974005